Achromobacter xylosoxidans GCA_001299035.1 (cristalzucsd/Achromobacter_xylosoxidans): Folate Metabolism
Organism: Achromobacter xylosoxidans
8 reactions and 18 genes.
The model file names no subsystems; reactions are grouped by the subsystem or pathway that their identifiers have in BiGG, VMH, KEGG or MetaCyc, so a group may be only a fragment of its pathway.

1. Glycolaldehyde dehydrogenase (GCALDD), EC 1.2.1.21
   NAD+ + H2O + Glycolaldehyde => 2 H+ + Glycolate + NADH  (cytoplasm)
   Genes: G_CUJ50903__46__1 or G_CUJ23126__46__1 or G_CUJ23126__46__1 or G_CUJ23126__46__1 or G_CUJ01491__46__1 or G_CUJ55008__46__1 or G_CUJ60380__46__1 or G_CUI85500__46__1

2. Formyltetrahydrofolate deformylase (FTHFD), EC 3.5.1.10
   10-Formyltetrahydrofolate + H2O => H+ + 5,6,7,8-Tetrahydrofolate + Formate  (cytoplasm)
   Genes: G_CUJ36607__46__1

3. Glycine Cleavage System (GLYCL), EC 1.4.4.2, 1.8.1.4, 2.1.2.10
   NAD+ + 5,6,7,8-Tetrahydrofolate + Glycine => Ammonium + 5,10-Methylenetetrahydrofolate + NADH + CO2  (cytoplasm)
   Genes: (G_CUJ03969__46__1 and G_CUJ59613__46__1 and G_CUJ68996__46__1 and G_CUJ19184__46__1 and G_CUJ40685__46__1) or (G_CUI82095__46__1 and G_CUI82045__46__1 and G_CUI82073__46__1)

4. 5,10-methylenetetrahydrofolate reductase (NADH) (MTHFR2), EC 1.5.1.20
   2 H+ + 5,10-Methylenetetrahydrofolate + NADH => 5-Methyltetrahydrofolate + NAD+  (cytoplasm)
   Genes: G_CUJ30795__46__1

5. Methylenetetrahydrofolate dehydrogenase (NADP) (MTHFD), EC 1.5.1.5
   NADP+ + 5,10-Methylenetetrahydrofolate <=> 5,10-Methenyltetrahydrofolate + NADPH  (cytoplasm)
   Genes: G_CUJ68926__46__1

6. Tetrahydrofolate aminomethyltransferase (THFAT), EC 2.1.2.10
   H2O + 5,10-Methenyltetrahydrofolate => H+ + 5-Formyltetrahydrofolate  (cytoplasm)
   Genes: G_CUI82095__46__1

7. Aminomethyltransferase (FOMETRi), EC 2.1.2.10
   H+ + 5-Formyltetrahydrofolate => H2O + 5,10-Methenyltetrahydrofolate  (cytoplasm)
   Genes: G_CUI82095__46__1 or G_CUJ30670__46__1

8. Methenyltetrahydrofolate cyclohydrolase (MTHFC), EC 3.5.4.9, 1.5.1.15
   H2O + 5,10-Methenyltetrahydrofolate <=> 10-Formyltetrahydrofolate + H+  (cytoplasm)
   Genes: G_CUJ68926__46__1

Genes: G_CUJ36607__46__1, G_CUJ03969__46__1, G_CUJ59613__46__1, G_CUJ68996__46__1, G_CUJ19184__46__1, G_CUJ40685__46__1, G_CUI82095__46__1, G_CUI82045__46__1, G_CUI82073__46__1, G_CUJ30795__46__1, G_CUJ50903__46__1, G_CUJ23126__46__1, G_CUJ01491__46__1, G_CUJ55008__46__1, G_CUJ60380__46__1, G_CUI85500__46__1, G_CUJ30670__46__1, G_CUJ68926__46__1